762211.0 (lanl/friendlyNets): Ubiquinone and other terpenoid-quinone biosynthesis
Organism: Bifidobacterium stellenboschense
11 reactions and 7 genes.
The model file names no subsystems; reactions are grouped by the subsystem or pathway that their identifiers have in BiGG, VMH, KEGG or MetaCyc, so a group may be only a fragment of its pathway.

1. L-Tyrosine:2-oxoglutarate aminotransferase (rxn00527_c0), EC 2.6.1.1, 2.6.1.5, 2.6.1.57
   2-Oxoglutarate + L-Tyrosine ⇌ L-Glutamate + p-hydroxyphenylpyruvate  (cytosol)
   Genes: KFI91894.1 or KFI91894.1 or KFJ01172.1 or KFI98804.1 or KFI97310.1 or KFI91894.1 or KFI99121.1 or KFI98710.1 or KFI97153.1

2. chorismate pyruvate-lyase (4-hydroxybenzoate-forming) (rxn00966_c0), EC 4.1.3.40
   Chorismate → 4-Hydroxybenzoate + Pyruvate  (cytosol)

3. all-trans-octaprenyl-diphosphate:4-hydroxybenzoate 3-octaprenyltransferase (rxn03893_c0), EC 2.5.1.-, 2.5.1.39
   4-Hydroxybenzoate + Farnesylfarnesylgeraniol → 3-Octaprenyl-4-hydroxybenzoate + PPi + H+  (cytosol)

4. Chorismate hydroxymutase (rxn01258_c0), EC 5.4.4.2, 5.4.99.6
   Chorismate → Isochorismate  (cytosol)

5. 2-succinyl-5-enolpyruvyl-6-hydroxy-3-cyclohexene-1-carboxylate synthase (rxn11702_c0), EC 2.2.1.9
   Isochorismate + 2-Oxoglutarate + H+ → CO2 + 2-Succinyl-5-enolpyruvyl-6-hydroxy-3-cyclohexene-1-carboxylate  (cytosol)

6. 2-succinyl-6-hydroxy-2,4-cyclohexadiene-1-carboxylate synthase (rxn11703_c0), EC 4.2.99.20
   2-Succinyl-5-enolpyruvyl-6-hydroxy-3-cyclohexene-1-carboxylate → SHCHC + Pyruvate  (cytosol)

7. (1R,6R)-6-hydroxy-2-succinylcyclohexa-2,4-diene-1-carboxylate hydrolyase (2-succinylbenzoate-forming) (rxn02832_c0), EC 4.2.1.113
   SHCHC → H2O + Succinylbenzoate  (cytosol)

8. O-Succinylbenzoate:CoA ligase (AMP-forming) (rxn02831_c0), EC 6.2.1.26
   Succinylbenzoate + ATP + CoA → PPi + AMP + H+ + Succinylbenzoyl-CoA  (cytosol)

9. rxn03396 (rxn03396_c0), EC 1.14.13.-
   2-Octaprenyl-6-methoxyphenol + NADPH + O2 → H2O + NADP + H+ + 2-Octaprenyl-6-methoxy-1,4-benzoquinone  (cytosol)

10. rxn03397_c0, EC 2.1.1.201
   2-Octaprenyl-6-methoxy-1,4-benzoquinone + S-Adenosyl-L-methionine → 2-Octaprenyl-3-methyl-6-methoxy-1,4-benzoquinone + S-Adenosyl-homocysteine + H+  (cytosol)

11. 2-Octaprenyl-3-methyl-6-methoxy-1,4-benzoquinone ,NADPH2:oxygen oxidoreductase (rxn04139_c0), EC 1.14.13.-
   NADPH + O2 + H+ + 2-Octaprenyl-3-methyl-6-methoxy-1,4-benzoquinone → 2-Octaprenyl-3-methyl-5-hydroxy-6-methoxy-1,4-benzoquinone + H2O + NADP  (cytosol)